Cofactor and Prosthetic Group Biosynthesis in Massilibacterium senegalense mt8
Subsystem of EMBL GEMs Massilibacterium senegalense mt8, a genome-scale metabolic model of Massilibacterium senegalense mt8. It holds 81 reactions and 81 genes.
The model file names no subsystems; reactions are grouped by the subsystem or pathway that their identifiers have in BiGG, VMH, KEGG or MetaCyc, so a group may be only a fragment of its pathway.

- Apoprotein + CoA -> Acyl carrier protein + H+ + Adenosine 3',5'-bisphosphate in the cytosol. Acyl-carrier protein synthase (EC 2.7.8.7), encoded by WP_062197257.1.
- Chorismate + L-Glutamine -> 4-amino-4-deoxychorismate + L-Glutamate in the cytosol. 4-amino-4-deoxychorismate synthase (EC 2.6.1.85), encoded by WP_062201048.1 and WP_062201416.1.
- 4-amino-4-deoxychorismate -> 4-Aminobenzoate + H+ + Pyruvate in the cytosol. 4-aminobenzoate synthase (EC 4.1.3.38), encoded by WP_062199258.1 or WP_062201051.1.
- Glyceraldehyde 3-phosphate + H+ + Pyruvate -> CO2 + 1-deoxy-D-xylulose 5-phosphate in the cytosol. 1-deoxy-D-xylulose 5-phosphate synthase (EC 2.2.1.7), encoded by WP_062198495.1.
- 1-deoxy-D-xylulose 5-phosphate + H+ + NADPH -> 2-C-methyl-D-erythritol 4-phosphate + NADP+ in the cytosol. 1-deoxy-D-xylulose reductoisomerase (EC 1.1.1.267), encoded by WP_062197890.1.
- 2-C-methyl-D-erythritol 4-phosphate + CTP + H+ -> 4-(cytidine 5'-diphospho)-2-C-methyl-D-erythritol + Diphosphate in the cytosol. 2-C-methyl-D-erythritol 4-phosphate cytidylyltransferase (EC 2.7.7.60), encoded by WP_062196974.1.
- 4-(cytidine 5'-diphospho)-2-C-methyl-D-erythritol + ATP -> 2-phospho-4-(cytidine 5'-diphospho)-2-C-methyl-D-erythritol + ADP + H+ in the cytosol. 4-(cytidine 5'-diphospho)-2-C-methyl-D-erythritol kinase (EC 2.7.1.148), encoded by WP_062200986.1.
- 2-phospho-4-(cytidine 5'-diphospho)-2-C-methyl-D-erythritol -> 2-C-methyl-D-erythritol 2,4-cyclodiphosphate + CMP in the cytosol. 2-C-methyl-D-erythritol 2,4-cyclodiphosphate synthase (EC 4.6.1.12), encoded by WP_062196973.1.
- 2-C-methyl-D-erythritol 2,4-cyclodiphosphate + NADH -> 1-hydroxy-2-methyl-2-(E)-butenyl 4-diphosphate + H2O + NAD+ in the cytosol. 2C-methyl-D-erythritol 2,4 cyclodiphosphate dehydratase, encoded by WP_062198643.1.
- H+ + 1-hydroxy-2-methyl-2-(E)-butenyl 4-diphosphate + NADH -> Dimethylallyl diphosphate + H2O + NAD+ in the cytosol. 1-hydroxy-2-methyl-2-(E)-butenyl 4-diphosphate reductase (dmpp) (EC 1.17.1.2), encoded by WP_062198292.1 or WP_062198661.1.
- Dimethylallyl diphosphate + Isopentenyl diphosphate -> Geranyl diphosphate + Diphosphate in the cytosol. Dimethylallyltranstransferase (EC 2.5.1.1), encoded by WP_082419079.1.
- Geranyl diphosphate + Isopentenyl diphosphate -> Farnesyl diphosphate + Diphosphate in the cytosol. Geranyltranstransferase (EC 2.5.1.10), encoded by WP_082419079.1.
- Farnesyl diphosphate + H2O + Protoheme -> Heme O + Diphosphate in the cytosol. Heme O synthase (EC 2.5.1.-), no gene assigned.
- Farnesyl diphosphate + 5 Isopentenyl diphosphate -> All-trans-Octaprenyl diphosphate + 5 Diphosphate in the cytosol. Octaprenyl pyrophosphate synthase (EC 2.5.1.90), no gene assigned.
- 1,4-Dihydroxy-2-naphthoate + H+ + All-trans-Octaprenyl diphosphate -> 2-Demethylmenaquinol 8 + CO2 + Diphosphate in the cytosol. 1,4-dihydroxy-2-naphthoate octaprenyltransferase (EC 2.5.1.74), encoded by WP_062198266.1 and WP_074018158.1.
- 2-Demethylmenaquinol 8 + S-Adenosyl-L-methionine -> S-Adenosyl-L-homocysteine + H+ + Menaquinol 8 in the cytosol. S-adenosylmethione:2-demthylmenaquinole methyltransferase (menaquinone 8) (EC 2.1.1.163), encoded by WP_062197798.1.
- Isopentenyl diphosphate <-> Dimethylallyl diphosphate in the cytosol. Isopentenyl-diphosphate D-isomerase (EC 5.3.3.2), encoded by WP_062198290.1.
- H+ + 1-hydroxy-2-methyl-2-(E)-butenyl 4-diphosphate + NADH -> H2O + Isopentenyl diphosphate + NAD+ in the cytosol. 1-hydroxy-2-methyl-2-(E)-butenyl 4-diphosphate reductase (ipdp) (EC 1.17.1.2), encoded by WP_062198292.1 or WP_062198661.1.
- ATP + L-Cysteine + 1-deoxy-D-xylulose 5-phosphate + L-Tyrosine -> 4-Methyl-5-(2-phosphoethyl)-thiazole + L-Alanine + AMP + CO2 + H+ + H2O + Diphosphate + 4-Hydroxy-benzyl alcohol in the cytosol. Thiazole phosphate synthesis, encoded by WP_062201220.1 or (WP_062198829.1 and WP_062199213.1).
- 2-Methyl-4-amino-5-hydroxymethylpyrimidine diphosphate + 4-Methyl-5-(2-phosphoethyl)-thiazole + H+ -> Diphosphate + Thiamin monophosphate in the cytosol. Thiamine-phosphate diphosphorylase (EC 2.5.1.3), encoded by WP_062198596.1 or WP_062198600.1.
- ATP + Thiamin monophosphate -> ADP + Thiamine diphosphate in the cytosol. Thiamine-phosphate kinase (EC 2.7.4.16), encoded by WP_062197243.1.
- H2O + Thiamine diphosphate -> H+ + Phosphate + Thiamin monophosphate in the cytosol. Thiamin pyrophosphatase (EC 3.6.1.15), encoded by WP_062199482.1.
- ATP + Dihydropteroate + L-Glutamate -> ADP + 7,8-Dihydrofolate + H+ + Phosphate in the cytosol. Dihydrofolate synthase (EC 6.3.2.17), encoded by WP_062198959.1.
- 7,8-Dihydrofolate + H+ + NADPH <-> NADP+ + 5,6,7,8-Tetrahydrofolate in the cytosol. Dihydrofolate reductase (EC 1.5.1.3), no gene assigned.
- ATP + L-Glutamate + TRNA (Glu) -> AMP + L-Glutamyl-tRNA(Glu) + Diphosphate in the cytosol. Glutamyl-tRNA synthetase (EC 6.1.1.24), encoded by WP_062196972.1.
- L-Glutamyl-tRNA(Glu) + H+ + NADPH -> L-Glutamate 1-semialdehyde + NADP+ + TRNA (Glu) in the cytosol. Glutamyl-tRNA reductase (EC 1.2.1.70), encoded by WP_062199000.1.
- L-Glutamate 1-semialdehyde <-> 5-Amino-4-oxopentanoate in the cytosol. Glutamate-1-semialdehyde aminotransferase (EC 5.4.3.8), encoded by WP_062196998.1 or WP_062198992.1.
- 2 5-Amino-4-oxopentanoate -> H+ + 2 H2O + Porphobilinogen in the cytosol. Porphobilinogen synthase (EC 4.2.1.24), encoded by WP_062201263.1.
- H2O + 4 Porphobilinogen -> Hydroxymethylbilane + 4 Ammonium in the cytosol. Hydroxymethylbilane synthase (EC 4.3.1.8), encoded by WP_062198996.1.
- Hydroxymethylbilane -> H2O + Uroporphyrinogen III in the cytosol. Uroporphyrinogen-III synthase (EC 4.2.1.75), encoded by WP_062198994.1.
- 4 H+ + Uroporphyrinogen III -> 4 CO2 + Coproporphyrinogen III in the cytosol. Uroporphyrinogen decarboxylase (uroporphyrinogen III) (EC 4.1.1.37), encoded by WP_062197523.1.
- Coproporphyrinogen III + 2 H+ + O2 -> 2 CO2 + 2 H2O + Protoporphyrinogen IX in the cytosol. Coproporphyrinogen oxidase (O2 required) (EC 1.3.3.3), encoded by WP_062197493.1 or WP_062201233.1.
- 1.5 O2 + Protoporphyrinogen IX -> 3 H2O + Protoporphyrin in the cytosol. Protoporphyrinogen oxidase (aerobic) (EC 1.3.3.4), encoded by WP_062197525.1 or WP_062200102.1.
- Fe2+ + Protoporphyrin -> 2 H+ + Protoheme in the cytosol. Ferrochelatase (EC 4.99.1.1), no gene assigned.
- 2-Demethylmenaquinone 8 + S-Adenosyl-L-methionine -> S-Adenosyl-L-homocysteine + H+ + Menaquinone 8 in the cytosol. S-adenosylmethione:2-demethylmenaquinone methyltransferase, encoded by WP_062197798.1 or WP_062201170.1.
- 5-Amino-6-(5'-phosphoribosylamino)uracil + H+ + NADPH -> 5-Amino-6-(5'-phosphoribitylamino)uracil + NADP+ in the cytosol. 5-amino-6-(5-phosphoribosylamino)uracil reductase (EC 1.1.1.193), encoded by WP_062198393.1.
- 5-Amino-6-(5'-phosphoribitylamino)uracil + H2O -> 4-(1-D-Ribitylamino)-5-aminouracil + Phosphate in the cytosol. Pyrimidine phosphatase (EC 3.1.3.-), no gene assigned.
- 4-(1-D-Ribitylamino)-5-aminouracil + 3,4-dihydroxy-2-butanone 4-phosphate -> 6,7-Dimethyl-8-(1-D-ribityl)lumazine + 2 H2O + Phosphate in the cytosol. Riboflavin synthase (EC 2.5.1.78), encoded by WP_062198386.1 or (WP_062198386.1 and WP_062198390.1).
- 2 6,7-Dimethyl-8-(1-D-ribityl)lumazine -> 4-(1-D-Ribitylamino)-5-aminouracil + Riboflavin in the cytosol. Riboflavin synthase (EC 2.5.1.9), encoded by WP_062198386.1 or (WP_062198386.1 and WP_062198390.1).
- ATP + Riboflavin -> ADP + FMN + H+ in the cytosol. Riboflavin kinase (EC 2.7.1.26), encoded by WP_062197902.1.
- ATP + FMN + H+ -> FAD + Diphosphate in the cytosol. FMN adenylyltransferase (EC 2.7.7.2), encoded by WP_062197902.1.
- FMN + H+ + NADH -> Reduced FMN + NAD+ in the cytosol. FMN reductase (EC 1.5.1.42), no gene assigned.
- L-Aspartate + H+ -> Beta-Alanine + CO2 in the cytosol. Aspartate 1-decarboxylase (EC 4.1.1.15), encoded by WP_062198220.1.
- Beta-Alanine + ATP + (R)-Pantoate -> AMP + H+ + (R)-Pantothenate + Diphosphate in the cytosol. Pantothenate synthase (EC 6.3.2.1), encoded by WP_062198221.1.
- ATP + (R)-Pantothenate -> D-4'-Phosphopantothenate + ADP + H+ in the cytosol. Pantothenate kinase (EC 2.7.1.33), encoded by WP_062201040.1.
- D-4'-Phosphopantothenate + CTP + L-Cysteine -> N-((R)-4-Phosphopantothenoyl)-L-cysteine + CMP + H+ + Diphosphate in the cytosol. Phosphopantothenate-cysteine ligase (EC 6.3.2.5), encoded by WP_062197804.1.
- N-((R)-4-Phosphopantothenoyl)-L-cysteine + H+ -> CO2 + Pantetheine 4'-phosphate in the cytosol. Phosphopantothenoylcysteine decarboxylase (EC 4.1.1.36), encoded by WP_062197804.1.
- ATP + H+ + Pantetheine 4'-phosphate -> Dephospho-CoA + Diphosphate in the cytosol. Pantetheine-phosphate adenylyltransferase (EC 2.7.7.3), encoded by WP_062197751.1.
- ATP + Dephospho-CoA -> ADP + CoA + H+ in the cytosol. Dephospho-CoA kinase (EC 2.7.1.24), encoded by WP_074018178.1.
- L-Aspartate + O2 -> H+ + Hydrogen peroxide + Iminoaspartate in the cytosol. L-aspartate oxidase (EC 1.4.3.16), encoded by WP_074018174.1.
- Dihydroxyacetone phosphate + Iminoaspartate -> 2 H2O + Phosphate + Quinolinate in the cytosol. Quinolinate synthase (EC 2.5.1.72), encoded by WP_062198874.1.
- 2 H+ + 5-Phospho-alpha-D-ribose 1-diphosphate + Quinolinate -> CO2 + Nicotinate D-ribonucleotide + Diphosphate in the cytosol. Nicotinate-nucleotide diphosphorylase (carboxylating) (EC 2.4.2.19), encoded by WP_062198876.1.
- Dethiobiotin + 2 Sulfur <-> Biotin + Hydrogen sulfide in the cytosol. Biotin synthase (EC 2.8.1.6), encoded by WP_062198707.1.
- D-Ribulose 5-phosphate -> 3,4-dihydroxy-2-butanone 4-phosphate + Formate + H+ in the cytosol. 3,4-Dihydroxy-2-butanone-4-phosphate synthase (EC 4.1.99.12), encoded by WP_062197456.1 or WP_062198388.1.
- Oxidized glutathione + H+ + NADPH <-> 2 Reduced glutathione + NADP+ in the cytosol. Glutathione oxidoreductase (EC 1.8.1.7), no gene assigned.
- GTP + H2O -> 2-Amino-4-hydroxy-6-(erythro-1,2,3-trihydroxypropyl)dihydropteridine triphosphate + Formate + H+ in the cytosol. GTP cyclohydrolase I (EC 3.5.4.16), encoded by WP_062197667.1 or WP_062198203.1 or WP_062198271.1.
- 2-Amino-4-hydroxy-6-(erythro-1,2,3-trihydroxypropyl)dihydropteridine triphosphate + H2O -> Dihydroneopterin monophosphate + H+ + Diphosphate in the cytosol. Dihydroneopterin triphosphate pyrophosphatase (EC 3.6.1.67), encoded by WP_062197107.1 or WP_062198326.1 or WP_082419008.1.
- Dihydroneopterin monophosphate + H2O -> Dihydroneopterin + Phosphate in the cytosol. Dihydroneopterin monophosphate dephosphorylase (EC 3.6.1.-), encoded by WP_062198326.1 or WP_082419008.1.
- ATP + GTP -> AMP + Guanosine 3'-diphosphate 5'-triphosphate + H+ in the cytosol. GTP diphosphokinase (EC 2.7.6.5), encoded by WP_062197619.1 or WP_062198839.1.
- Guanosine 3'-diphosphate 5'-triphosphate + H2O -> GTP + Diphosphate in the cytosol. Guanosine 3'-diphosphate 5'-triphosphate 3'-diphosphatase (EC 3.1.7.2), no gene assigned.
- 4-Methyl-5-(2-hydroxyethyl)-thiazole + ATP -> 4-Methyl-5-(2-phosphoethyl)-thiazole + ADP + H+ in the cytosol. Hydroxyethylthiazole kinase (EC 2.7.1.50), encoded by WP_062199469.1.
- 4-Amino-5-hydroxymethyl-2-methylpyrimidine + ATP -> 4-Amino-2-methyl-5-phosphomethylpyrimidine + ADP + H+ in the cytosol. Hydroxymethylpyrimidine kinase (ATP) (EC 2.7.1.49), encoded by WP_062198596.1.
- 4-Amino-2-methyl-5-phosphomethylpyrimidine + ATP -> 2-Methyl-4-amino-5-hydroxymethylpyrimidine diphosphate + ADP in the cytosol. Phosphomethylpyrimidine kinase (EC 2.7.4.7), encoded by WP_062198596.1.
- 2-Methyl-4-amino-5-hydroxymethylpyrimidine diphosphate + H2O -> 4-Amino-2-methyl-5-phosphomethylpyrimidine + H+ + Phosphate in the cytosol. 2-Methyl-4-amino-5-hydroxymethylpyrimidine diphosphatase, encoded by WP_062199482.1.
- 3-Methyl-2-oxobutanoate + H2O + 5,10-Methylenetetrahydrofolate -> 2-Dehydropantoate + 5,6,7,8-Tetrahydrofolate in the cytosol. 3-methyl-2-oxobutanoate hydroxymethyltransferase (EC 2.1.2.11), encoded by WP_062198222.1.
- 2-Dehydropantoate + H+ + NADPH -> NADP+ + (R)-Pantoate in the cytosol. 2-dehydropantoate 2-reductase (EC 1.1.1.169), encoded by WP_062197759.1 or WP_062198200.1.
- H2O + NAD+ -> AMP + 2 H+ + NMN in the cytosol. NAD diphosphatase (EC 3.6.1.9), encoded by WP_062197164.1 or WP_062198110.1.
- ATP + H+ + NMN -> NAD+ + Diphosphate in the cytosol. Nicotinamide-nucleotide adenylyltransferase (EC 2.7.7.18), encoded by WP_062198764.1.
- ATP + NAD+ -> ADP + H+ + NADP+ in the cytosol. NAD kinase (EC 2.7.1.23), encoded by WP_062197620.1 or WP_062199209.1.
- ATP + Deamino-NAD+ + Ammonium -> AMP + H+ + NAD+ + Diphosphate in the cytosol. NAD synthase (nh3) (EC 6.3.1.5), encoded by WP_062198870.1.
- H2O + Nicotinamide -> Nicotinate + Ammonium in the cytosol. Nicotinamidase (EC 3.5.1.19), encoded by WP_062198439.1.
- O-Succinylbenzoyl-CoA -> CoA + 1,4-Dihydroxy-2-naphthoate in the cytosol. Naphthoate synthase (EC 4.1.3.36), no gene assigned.
- 5'-Deoxyadenosine + H2O -> 5'-deoxyribose + Adenine in the cytosol. 5'-deoxyadenosine nuclosidase, no gene assigned.
- [2Fe-2S] iron-sulfur cluster + S-Adenosyl-L-methionine + Dethiobiotin -> [2Fe-1S] desulfurated iron-sulfur cluster + Biotin + 5'-Deoxyadenosine + H+ + L-Methionine in the cytosol. Biotin synthase, no gene assigned.
- [2Fe-1S] desulfurated iron-sulfur cluster + IscS with bound sulfur + IscU scaffold protein -> 4 H+ + IscS sulfur acceptor protein + IscU with bound [2Fe-2S] cluster in the cytosol. ISC [2Fe-2S] regeneration, encoded by (WP_062198824.1 and WP_062199502.1) or (WP_062199215.1 and WP_062199502.1) or (WP_062199215.1 and WP_062199553.1).
- L-Cysteine + IscS sulfur acceptor protein -> L-Alanine + IscS with bound sulfur in the cytosol. ISC Cysteine desulfuration, encoded by WP_062198824.1 or WP_062199215.1.
- 4 H+ + IscU with bound [2Fe-2S] cluster -> [2Fe-2S] iron-sulfur cluster + IscU scaffold protein in the cytosol. ISC [2Fe-2S] Transfer, encoded by (WP_062198824.1 and WP_062199502.1) or (WP_062199215.1 and WP_062199502.1) or (WP_062199553.1 and WP_062201310.1).
- H2O + Pyridoxamine 5'-phosphate -> Phosphate + Pyridoxamine in the cytosol. Hypothetical enyme (EC 3.1.3.74), encoded by WP_062199517.1.
- ATP + Pyridoxamine -> ADP + H+ + Pyridoxamine 5'-phosphate in the cytosol. Pyridoxamine kinase (EC 2.7.1.35), no gene assigned.
- ATP + Pyridoxal -> ADP + H+ + Pyridoxal 5'-phosphate in the cytosol. Pyridoxal kinase (EC 2.7.1.35), no gene assigned.
- H2O + Pyridoxal 5'-phosphate -> Phosphate + Pyridoxal in the cytosol. Pyridoxal 5-phosphate phosphatase (EC 3.1.3.74), encoded by WP_062197583.1 or WP_062199517.1.